NAD metabolism in Streptococcus agalactiae CCUG 28551
Subsystem of AGORA2 Streptococcus agalactiae CCUG 28551, a genome-scale metabolic model of Streptococcus agalactiae CCUG 28551, version 2.01. It holds 13 reactions and 16 genes.

- ATP + NAD+ => ADP + H+ + NADP+ in the cytosol. NAD Kinase (EC 2.7.1.23), encoded by SAG0054_RS121130.
- dTTP + NAD+ => dTDP + H+ + NADP+ in the cytosol. NAD kinase (dTTP) (EC 2.7.1.23), encoded by SAG0054_RS121130.
- ATP + H+ + NMN => NAD+ + Diphosphate in the cytosol. nicotinamide-nucleotide adenylyltransferase (EC 2.7.7.1, 2.7.7.18), encoded by SAG0054_RS113945.
- ADP + H+ + NMN => ATP + N-Ribosylnicotinamide in the cytosol. NMN phosphatase (EC 3.1.3.2), encoded by SAG0054_RS113460.
- phosphate + N-Ribosylnicotinamide <=> H+ + Nicotinamide + alpha-D-Ribose 1-phosphate in the cytosol. Purine-Nucleoside Phosphorylase (EC 2.4.2.-, 2.4.2.1), encoded by (SAG0054_RS121435 or SAG0054_RS121425) or SAG0054_RS121425 or (WP_001866071.1 or WP_000173380.1 or deoD [WP_000022113.1]).
- H2O + Nicotinamide => Nicotinate + Ammonium in the cytosol. nicotinamidase (EC 3.5.1.19), encoded by SAG0054_RS113885.
- H+ + Nicotinate + 5-Phospho-alpha-D-ribose 1-diphosphate => Nicotinate D-ribonucleotide + Diphosphate in the cytosol. NAPRTase (EC 2.4.2.11), encoded by WP_000276185.1 or SAG0054_RS111645.
- ATP + H+ + Nicotinate D-ribonucleotide => Deamino-NAD+ + Diphosphate in the cytosol. Nicotinate-Nucleotide Adenylyltransferase (EC 2.7.7.1, 2.7.7.18), encoded by 1105254.3.1599_4.peg.
- ATP + Deamino-NAD+ + Ammonium => AMP + H+ + NAD+ + Diphosphate in the cytosol. NAD synthase (nh3) (EC 6.3.1.5, 6.3.5.1), encoded by 1105254.3.2083.peg.
- 5,6-Dimethylbenzimidazole + Nicotinate D-ribonucleotide => N1-(5-Phospho-alpha-D-ribosyl)-5,6-dimethylbenzimidazole + H+ + Nicotinate in the cytosol. Nicotinate-nucleotide dimethylbenzimidazole phosphoribosyltransferase (EC 2.4.2.21), no gene assigned.
- H+ + Nicotinate + alpha-D-Ribose 1-phosphate <=> Nicotinate D-ribonucleoside + phosphate in the cytosol. nucleotide phosphatase (EC 2.4.2.1), encoded by (SAG0054_RS121425 or SAG0054_RS121435) or (deoD [WP_000022113.1] or WP_000173380.1 or WP_001866071.1).
- H2O + Nicotinate D-ribonucleotide => Nicotinate D-ribonucleoside + phosphate in the cytosol. Nicotinate D-Ribonucleotide Phosphohydrolase (EC 3.1.3.-, 3.1.3.5), encoded by SAG0054_RS120590.
- Hydrogen peroxide + H+ + NADH => 2 H2O + NAD+ in the cytosol. NADH peroxidase, encoded by (SAG0054_RS113115 or SAG0054_RS117080) or (SAG0054_RS113115 or SAG0054_RS117080).

Genes: SAG0054_RS121130, 1105254.3.2083.peg, WP_000276185.1, SAG0054_RS111645, SAG0054_RS113945, SAG0054_RS113460, SAG0054_RS113885, 1105254.3.1599_4.peg, SAG0054_RS121425, SAG0054_RS121435, deoD, WP_000173380.1, WP_001866071.1, SAG0054_RS113115, SAG0054_RS117080, SAG0054_RS120590